One subsystem of Gut microbiome atlas model msp_0923, a genome-scale metabolic model of Veillonella seminalis (metagenomic species pangenome msp_0923): 49 reactions.
The model file names no subsystems; reactions are grouped by the subsystem or pathway that their identifiers have in BiGG, VMH, KEGG or MetaCyc, so a group may be only a fragment of its pathway.

reaction | equation | compartment | EC | gene rule | PMID
5-Aminolevulinate hydro-lyase(adding 5-aminolevulinate and | 2 5-Aminolevulinate -> 2 H2O + H+ + Porphobilinogen | cytosol | 4.2.1.24 | - | -
Porphobilinogen ammonia-lyase (polymerizing) | H2O + 4 Porphobilinogen -> 4 NH3 + Hydroxymethylbilane | cytosol | 2.5.1.61, 4.3.1.8 | - | -
Hydroxymethylbilane hydro-lyase(cyclizing) | Hydroxymethylbilane <-> H2O + UroporphyrinogenIII | cytosol | 4.2.1.75 | - | -
S-Adenosyl-L-methionine:uroporphyrin-III C-methyltransferase | 2 S-Adenosyl-L-methionine + UroporphyrinogenIII <-> 2 S-Adenosyl-homocysteine + 2 H+ + Precorrin 2 | cytosol | 2.1.1.107 | - | -
S-Adenosyl-L-methionine:precorrin-4 C20-methyltransferase | S-Adenosyl-L-methionine + H+ + Precorrin 2 <-> S-Adenosyl-homocysteine + Precorrin 3A | cytosol | 2.1.1.130 | - | -
S-Adenosyl-L-methionine:1-precorrin-6Y C5,15-methyltransferase | 2 S-Adenosyl-L-methionine + Precorrin 6B <-> CO2 + 2 S-Adenosyl-homocysteine + 2 H+ + Precorrin 8 | cytosol | 2.1.1.132 | - | -
S-Adenosyl-L-methionine:precorrin-3B C17-methyltransferase | S-Adenosyl-L-methionine + Precorrin 3B <-> S-Adenosyl-homocysteine + 2 H+ + Precorrin 4 | cytosol | 2.1.1.131 | - | -
S-adenosyl-L-methionine:precorrin-4 C11 methyltransferase | S-Adenosyl-L-methionine + Precorrin 4 <-> S-Adenosyl-homocysteine + H+ + Precorrin 5 | cytosol | 2.1.1.133 | - | -
precorrin-3B C17-methyltransferase | S-Adenosyl-L-methionine + Cobalt-precorrin 3 <-> S-Adenosyl-homocysteine + H+ + Cobalt-precorrin 4 | cytosol | 2.1.1.131 | - | -
cobalt-precorrin-4 methyltransferase | S-Adenosyl-L-methionine + Cobalt-precorrin 4 <-> S-Adenosyl-homocysteine + Cobalt-precorrin 5 | cytosol | 2.1.1.133 | - | -
rxn07587 | S-Adenosyl-homocysteine + H+ + Cobalt-precorrin 6 -> S-Adenosyl-L-methionine + Cobalt-precorrin 5B | cytosol | 2.1.1.195 | - | -
coproporphyrinogen-III:S-adenosyl-L-methionine | 2 S-Adenosyl-L-methionine + CoproporphyrinogenIII <-> 2 CO2 + 2 L-Methionine + ProtoporphyrinogenIX + 2 5'-Deoxyadenosine | cytosol | 1.3.99.22 | - | -
Protoporphyrinogen-IX:oxygen oxidoreductase | 3 O2 + 2 ProtoporphyrinogenIX -> 6 H2O + 2 Protoporphyrin | cytosol | 1.3.3.4 | - | -
Protoporphyrin ferro-lyase | Protoporphyrin + Fe2+ -> Heme + 2 H+ | cytosol | 4.99.1.1 | - | -
Mg-protoporphyrin IX magnesium-lyase | H2O + ATP + Mg + Protoporphyrin <-> ADP + Phosphate + 3 H+ + Mg-protoporphyrin IX | cytosol | 6.6.1.1 | - | -
S-adenosyl-L-methionine:cobalt-factor-II C20-methyltransferase | S-Adenosyl-L-methionine + Cobalt-precorrin 2 <-> S-Adenosyl-homocysteine + Cobalt-factor III | cytosol | 2.1.1.151 | - | -
rxn07588 | S-Adenosyl-homocysteine + H+ + Cobalt-precorrin 7 -> S-Adenosyl-L-methionine + Cobalt-precorrin 6B | cytosol | 2.1.1.-, 2.1.1.132 | - | -
precorrin-6A reductase | NADPH + H+ + Cobalt-precorrin 6 <-> NADP + Cobalt-precorrin 6B | cytosol | 1.3.1.54 | - | -
rxn07589 | CO2 + S-Adenosyl-homocysteine + Cobalt-precorrin 8 -> S-Adenosyl-L-methionine + Cobalt-precorrin 7 | cytosol | 2.1.1.196 | - | -
rxn07586 | H+ + Acetaldehyde + Cobalt-precorrin 5B -> H2O + Cobalt-precorrin 5 | cytosol | 3.7.1.12 | - | -
Precorrin 8X 11,12-methylmutase | H+ + Precorrin 8 <-> Hydrogenobyrinate | cytosol | 5.4.1.2 | - | -
rxn06887 | 2 H2O + 2 ATP + 2 L-Glutamine + Hydrogenobyrinate <-> 2 ADP + 2 Phosphate + 2 L-Glutamate + 2 H+ + Hydrogenobyrinate diamide | cytosol | 6.3.5.9 | - | -
adenosylcobyric acid synthase (glutamine-hydrolysing) | 4 H2O + 4 ATP + 4 L-Glutamine + Adenosyl cobyrinate diamide <-> 4 ADP + 4 Phosphate + 4 L-Glutamate + 4 H+ + Adenosylcobyric acid | cytosol | 6.3.5.10 | - | -
L-Glutamate:tRNA(Glu) ligase (AMP-forming) | ATP + L-Glutamate + H+ + tRNA-Glu -> PPi + AMP + L-Glutamyl-tRNA-Glu | cytosol | 6.1.1.17, 6.1.1.24 | - | -
L-glutamate-semialdehyde: NADP+ | NADPH + H+ + L-Glutamyl-tRNA-Glu <-> NADP + L-Glutamate1-semialdehyde + tRNA-Glu | cytosol | 1.2.1.70 | - | -
(S)-4-Amino-5-oxopentanoate 4,5-aminomutase | 5-Aminolevulinate <-> L-Glutamate1-semialdehyde | cytosol | 5.4.3.8 | - | -
rxn06979 | 2 H2O + 2 ATP + 2 L-Glutamine + Cobyrinate <-> 2 ADP + 2 Phosphate + 2 L-Glutamate + 2 H+ + Cob(II)yrinate diamide | cytosol | 6.3.1.- | - | -
cobaltochelatase | H2O + ATP + Co2+ + Hydrogenobyrinate diamide <-> ADP + Phosphate + 2 H+ + Cob(II)yrinate diamide | cytosol | 6.6.1.2 | - | -
adenosylcobyric acid:(R)-1-aminopropan-2-yl phosphate ligase | ATP + (R)-1-Aminopropan-2-yl phosphate + Adenosylcobyric acid <-> ADP + Phosphate + 2 H+ + Adenosyl cobinamide phosphate | cytosol | 6.3.1.10 | - | -
Adenosyl cobinamide kinase | ADP + H+ + Adenosyl cobinamide phosphate -> ATP + Adenosyl cobinamide | cytosol | 2.7.1.156 | - | -
adenosylcobinamide amidohydrolase | H2O + Adenosyl cobinamide -> 1-Aminopropan-2-ol + Adenosylcobyric acid | cytosol | 3.5.1.90 | - | -
ATP:cobinamide Cobeta-adenosyltransferase | Triphosphate + Adenosyl cobinamide -> ATP + Cobinamide | cytosol | 2.5.1.17 | - | -
adenosylcobyric acid:(R)-1-aminopropan-2-ol ligase (ADP-forming) | ADP + Phosphate + H+ + Adenosyl cobinamide -> ATP + 1-Aminopropan-2-ol + Adenosylcobyric acid | cytosol | 6.3.1.10 | - | -
Adenosyl cobinamide phosphate guanyltransferase | GTP + H+ + Adenosyl cobinamide phosphate <-> PPi + Adenosylcobinamide-GDP | cytosol | 2.7.7.62 | - | -
Adenosylcobalamin 5'-phosphate synthase | alpha-Ribazole + Adenosylcobinamide-GDP <-> GMP + Calomide | cytosol | 2.7.8.26 | - | -
cob(I)alamin adenosyltransferase | ATP + Cbl <-> Calomide + Triphosphate | cytosol | 2.5.1.17 | - | -
ATP:cob(I)yrinic acid-a,c-diamide Cobeta-adenosyltransferase | Triphosphate + Adenosyl cobyrinate diamide -> ATP + Cob(I)yrinate diamide | cytosol | 2.5.1.17 | - | -
rxn04413 | GDP + H+ + Adenosyl cobinamide phosphate -> GTP + Adenosyl cobinamide | cytosol | 2.7.1.156 | - | -
Uroporphyrinogen-III carboxy-lyase | 4 H+ + UroporphyrinogenIII <-> 4 CO2 + CoproporphyrinogenIII | cytosol | 4.1.1.37 | - | -
Bilirubin:oxygen oxidoreductase | O2 + 2 Bilirubin -> 2 H2O + 2 Biliverdin | cytosol | 1.3.3.5 | - | -
S-Adenosyl-L-methionine:uroporphyrin-III C-methyltransferase | 2 H+ + Siroheme -> Sirohydrochlorin + Fe2+ | cytosol | 4.99.1.4 | - | -
S-Adenosyl-L-methionine:uroporphyrin-III C-methyltransferase | NADH + H+ + Sirohydrochlorin -> NAD + Precorrin 2 | cytosol | 1.3.1.76, 2.1.1.107 | - | -
Nicotinate-nucleotide:dimethylbenzimidazole | Nicotinate ribonucleotide + Dimethylbenzimidazole <-> H+ + Niacin + alpha-Ribazole 5'-phosphate | cytosol | 2.4.2.21 | - | -
alpha-ribazole 5-phosphate phosphatase | H2O + alpha-Ribazole 5'-phosphate -> Phosphate + H+ + alpha-Ribazole | cytosol | 3.1.3.73 | - | -
Uroporphyrinogen I carboxy-lyase | 4 H+ + UroporphyrinogenI <-> 4 CO2 + CoproporphyrinogenI | cytosol | 4.1.1.37 | - | -
precorrin-6Y:NADP+ oxidoreductase | NADP + Precorrin 6B <-> NADPH + H+ + Precorrin 6A | cytosol | 1.3.1.54 | - | -
sirohydrochlorin cobalt-lyase | Cobalt-precorrin 2 -> 2 H+ + Co2+ + Sirohydrochlorin | cytosol | 4.99.1.3 | - | -
precorrin-8X methylmutase | Cobalt-precorrin 8 <-> Cobyrinate | cytosol | 5.4.1.2 | - | -
L-threonine-O-3-phosphate carboxy-lyase | H+ + L-Threonine phosphate -> CO2 + (R)-1-Aminopropan-2-yl phosphate | cytosol | 4.1.1.81 | - | -

Subsystem: Porphyrin and chlorophyll metabolism